Path2Models BMID000000142076: Valine, leucine and isoleucine degradation
Organism: Mycoplasma genitalium M2288
4 reactions and 4 genes.
The model assigns no subsystems; reactions are grouped by the KEGG pathway of their KEGG reaction, so a group may be only a fragment of its pathway. Arrows are two-way because the pipeline did not curate directions.

reaction | equation | compartment | EC | gene rule | PMID
R07603 | 2 H(+) + (S)-3-methyl-2-oxovalerate + Thiamine diphosphate <=> CO(2) + 2-Methyl-1-hydroxybutyl-TPP | intracellular | 1.2.4.4 | CM5_01595 | -
R07604 | H(+) + [Dihydrolipoyllysine-residue (2-methylpropanoyl)transferase] S-(2-methylbutanoyl)dihydrolipoyllysine + Thiamine diphosphate <=> 2-Methyl-1-hydroxybutyl-TPP + Enzyme N6-(lipoyl)lysine | intracellular | 1.2.4.4 | CM5_01595 | -
enzyme N6-(dihydrolipoyl)lysine:NAD+ oxidoreductase | H(+) + NADH(2-) + Enzyme N6-(lipoyl)lysine <=> dihydrolipoylprotein + NAD(+) | intracellular | 1.8.1.4 | CM5_01595 or CM5_01600 or CM5_01605 or CM5_01610 | -
(S)-2-methylbutanoyl-CoA:enzyme N6-(dihydrolipoyl)lysine S-(2-methylbutanoyl)transferase | dihydrolipoylprotein + 2-methylbutanoyl-CoA <=> CoA + [Dihydrolipoyllysine-residue (2-methylpropanoyl)transferase] S-(2-methylbutanoyl)dihydrolipoyllysine | intracellular | 2.3.1.168 | CM5_01595 | -

Genes: CM5_01595, CM5_01600, CM5_01605, CM5_01610